One subsystem of AGORA2 Escherichia coli KTE107, a genome-scale metabolic model of Escherichia coli KTE107, version 2.01: 6 reactions and 9 genes.

1. Carnityl-CoA dehydratse, EC 4.2.1.149
   L-Carnitinyl-CoA ⇌ crotonobetainyl-CoA + Water  (cytosol)
   Genes: WP_001295419.1 or A1WS_RS21915
   MetaNetX MNXR20191

2. 2,3-dihydroxybenzoate adenylate synthase, EC 2.7.7.58
   2,3-Dihydroxybenzoate + ATP + proton → (2,3-Dihydroxybenzoyl)adenylate + Diphosphate  (cytosol)
   Genes: A1WS_RS18745
   MetaNetX MNXR1543

3. Protein arginine iminohydrolase
   L-Arginyl-Protein + Water + proton ⇌ Ammonium + Protein L-citrulline  (cytosol)
   Genes: A1WS_RS18990 or WP_016245790.1

4. NADPH protein-disulfide oxidoreductase
   Nicotinamide adenine dinucleotide phosphate + Protein dithiol ⇌ proton + Nicotinamide adenine dinucleotide phosphate - reduced + Protein disulfide  (cytosol)
   Genes: A1WS_RS23185
   MetaNetX MNXR7442

5. triphosphoribosyl-dephospho-CoA synthase
   ATP + Dephospho-CoA + proton ⇌ Adenine + 2-(5-triphosphoribosyl)-3-dephospho-CoA  (cytosol)
   Genes: A1WS_RS08825 or WP_001295473.1

6. Peptide-methionine thioredoxin-disulfide S-oxidoreductase
   Water + Peptide-L-methionine + Oxidized thioredoxin ⇌ Peptide-L-methionine (R)-S-oxide + Reduced thioredoxin  (cytosol)
   Genes: A1WS_RS12445
   MetaNetX MNXR85179

Genes: WP_001295419.1, A1WS_RS21915, A1WS_RS18745, A1WS_RS18990, WP_016245790.1, A1WS_RS23185, A1WS_RS08825, WP_001295473.1, A1WS_RS12445

Subsystem: Others